Reactions with no subsystem in Staphylococcus aureus subsp. aureus USA300 (part 1 of 4)
Subsystem of Staphylococcus_aureus_subsp._aureus_USA300_SEED_model (yw595/SEED), a genome-scale metabolic model of Staphylococcus aureus subsp. aureus USA300. It holds 601 reactions and 239 genes.

1. Lysophospholipase L2 (2-acylglycerophosphoglycerol, n-C18:1), EC 3.1.1.5
   H2O + 2-Acyl-sn-glycero-3-phosphoglycerol octadec-11-enoyl <=> H+ + Glycerophosphoglycerol + octadecenoate  (cytosol)
   Genes: (peg.1203) or (peg.822) or (peg.741)

2. Lysophospholipase L1 (2-acylglycerophosphoglycerol, n-C12:0) (periplasm), EC 3.1.1.5
   H2O + 1-Acyl-sn-glycero-3-phosphoglycerol dodecanoyl <=> H+ + ddca + Glycerophosphoglycerol  (cytosol)
   Genes: (peg.1203) or (peg.822) or (peg.741)

3. Lysophospholipase L1 (2-acylglycerophosphoethanolamine, n-C12:0) (periplasm), EC 3.1.1.5
   H2O + 1-Acyl-sn-glycero-3-phosphoethanolamine dodecanoyl <=> H+ + Glycerophosphoethanolamine + ddca  (cytosol)
   Genes: (peg.1203) or (peg.822) or (peg.741)

4. Lysophospholipase L2 (2-acylglycerophosphoethanolamine, n-C16:1), EC 3.1.1.5
   H2O + 2-Acyl-sn-glycero-3-phosphoethanolamine hexadec-9-enoyl <=> H+ + Glycerophosphoethanolamine + hexadecenoate  (cytosol)
   Genes: (peg.1203) or (peg.822) or (peg.741)

5. Lysophospholipase L1 (2-acylglycerophosphoethanolamine, n-C16:1) (periplasm), EC 3.1.1.5
   H2O + 1-Acyl-sn-glycero-3-phosphoethanolamine hexadec-9-enoyl <=> H+ + Glycerophosphoethanolamine + hexadecenoate  (cytosol)
   Genes: (peg.1203) or (peg.822) or (peg.741)

6. Lysophospholipase L1 (2-acylglycerophosphoethanolamine, n-C18:1) (periplasm), EC 3.1.1.5
   H2O + L-2-Lysophosphatidylethanolamine <=> H+ + Glycerophosphoethanolamine + octadecenoate  (cytosol)
   Genes: (peg.1203) or (peg.822) or (peg.741)

7. Lysophospholipase L2 (2-acylglycerophosphoethanolamine, n-C18:1), EC 3.1.1.5
   H2O + 2-Acyl-sn-glycero-3-phosphoethanolamine octadec-11-enoyl <=> H+ + Glycerophosphoethanolamine + octadecenoate  (cytosol)
   Genes: (peg.1203) or (peg.822) or (peg.741)

8. Lysophospholipase L1 (2-acylglycerophosphoethanolamine, n-C14:1) (periplasm), EC 3.1.1.5
   H2O + 1-Acyl-sn-glycero-3-phosphoethanolamine tetradec-7-enoyl <=> H+ + Glycerophosphoethanolamine + tetradecenoate  (cytosol)
   Genes: (peg.1203) or (peg.822) or (peg.741)

9. Lysophospholipase L2 (2-acylglycerophosphoethanolamine, n-C14:1), EC 3.1.1.5
   H2O + 2-Acyl-sn-glycero-3-phosphoethanolamine tetradec-7-enoyl <=> H+ + Glycerophosphoethanolamine + tetradecenoate  (cytosol)
   Genes: (peg.1203) or (peg.822) or (peg.741)

10. Lysophospholipase L1 (2-acylglycerophosphoethanolamine, n-C16:0) (periplasm), EC 3.1.1.5
   H2O + 1-Acyl-sn-glycero-3-phosphoethanolamine hexadecanoyl <=> H+ + Palmitate + Glycerophosphoethanolamine  (cytosol)
   Genes: (peg.1203) or (peg.822) or (peg.741)

11. Lysophospholipase L1 (2-acylglycerophosphoglycerol, n-C16:0) (periplasm), EC 3.1.1.5
   H2O + 1-Acyl-sn-glycero-3-phosphoglycerol hexadecanoyl <=> H+ + Palmitate + Glycerophosphoglycerol  (cytosol)
   Genes: (peg.1203) or (peg.822) or (peg.741)

12. Lysophospholipase L2 (2-acylglycerophosphotidate, n-C16:0), EC 3.1.1.5
   H2O + 2-hexadecanoyl-sn-glycerol 3-phosphate <=> H+ + Glycerol-3-phosphate + Palmitate  (cytosol)
   Genes: (peg.1203) or (peg.822) or (peg.741)

13. Lysophospholipase L1 (2-acylglycerophosphotidate, n-C16:1) (periplasm), EC 3.1.1.5
   H2O + 1-hexadec-9-enoyl-sn-glycerol 3-phosphate <=> H+ + Glycerol-3-phosphate + hexadecenoate  (cytosol)
   Genes: (peg.1203) or (peg.822) or (peg.741)

14. Lysophospholipase L2 (2-acylglycerophosphotidate, n-C18:1), EC 3.1.1.5
   H2O + 2-octadec-11-enoyl-sn-glycerol 3-phosphate <=> H+ + Glycerol-3-phosphate + octadecenoate  (cytosol)
   Genes: (peg.1203) or (peg.822) or (peg.741)

15. Phosphatidylglycerol synthase (n-C18:0), EC 2.7.8.5
   Glycerol-3-phosphate + CDP-1,2-dioctadecanoylglycerol <=> CMP + Phosphatidylglycerophosphate dioctadecanoyl  (cytosol)
   Genes: peg.678

16. glycerol-3-phosphate acyltransferase (C14:0), EC 2.3.1.15
   Glycerol-3-phosphate + Myristoyl-ACP => ACP + 1-tetradecanoyl-sn-glycerol 3-phosphate  (cytosol)
   Genes: peg.1159 and peg.462

17. 2-methylpropionyl-CoA:[acyl-carrier-protein] transferase, EC 2.3.1.0
   Isobutyryl-CoA + ACP <=> CoA + isobutyryl-ACP  (cytosol)
   Genes: peg.463

18. 2-methylpropionyl-ACP:malonyl-[acyl-carrier-protein] C-acyltransferase (decarboxylating), EC 2.3.1.0
   H+ + Malonyl-acyl-carrierprotein- + isobutyryl-ACP => CO2 + ACP + 4-methyl-3-oxo-pentanoyl-ACP  (cytosol)
   Genes: peg.1120 and peg.1120 and peg.1121

19. 3-methylbutanoyl-CoA:[acyl-carrier-protein] transferase, EC 2.3.1.0
   Isovaleryl-CoA + ACP <=> CoA + isovaleryl-ACP  (cytosol)
   Genes: peg.463

20. 3-methylbutanoyl-ACP:malonyl-[acyl-carrier-protein] C-acyltransferase (decarboxylating), EC 2.3.1.0
   H+ + Malonyl-acyl-carrierprotein- + isovaleryl-ACP => CO2 + ACP + 5-methyl-3-oxo-hexanoyl-ACP  (cytosol)
   Genes: peg.1120 and peg.1120 and peg.1121

21. 14-methyl-pentadecanoyl-ACP:[acyl-carrier-protein] transferase, EC 2.3.1.0
   CoA + 14-methyl-pentadecanoyl-ACP <=> fa6coa + ACP  (cytosol)
   Genes: peg.463

22. isohexadecanoyl-1-acylglycerol-3-phosphate O-acyltransferase, EC 2.3.1.51
   fa6coa + 1-isohexadecanoyl-sn-glycerol 3-phosphate => CoA + 1,2-diisohexadecanoyl-sn-glycerol 3-phosphate  (cytosol)
   Genes: peg.1013

23. isohexadecanoyl-phosphatidate cytidylyltransferase, EC 2.7.7.41
   CTP + 1,2-diisohexadecanoyl-sn-glycerol 3-phosphate <=> PPi + CDP-1,2-diisohexadecanoylglycerol  (cytosol)
   Genes: peg.566

24. isohexadecanoyl-CDPdiacylglycerol:sn-glycerol-3-phosphate 3-phosphatidyltransferase, EC 2.7.8.5
   Glycerol-3-phosphate + CDP-1,2-diisohexadecanoylglycerol <=> CMP + Diisohexadecanoylphosphatidylglycerophosphate  (cytosol)
   Genes: peg.678

25. isohexadecanoyl-Diacylglycerol kinase, EC 2.7.1.107
   ATP + 1,2-Diisohexadecanoyl-sn-glycerol <=> ADP + 1,2-diisohexadecanoyl-sn-glycerol 3-phosphate  (cytosol)
   Genes: peg.146

26. isohexadecanoyl-glycerol-3-phosphate O-acyltransferase, EC 2.3.1.15
   Glycerol-3-phosphate + fa6coa => CoA + 1-isohexadecanoyl-sn-glycerol 3-phosphate  (cytosol)
   Genes: peg.1159 and peg.462

27. 12-methyl-tridecanoyl-ACP:[acyl-carrier-protein] transferase, EC 2.3.1.0
   CoA + 12-methyl-tridecanoyl-ACP <=> fa1coa + ACP  (cytosol)
   Genes: peg.463

28. isotetradecanoyl-glycerol-3-phosphate O-acyltransferase, EC 2.3.1.15
   Glycerol-3-phosphate + fa1coa => CoA + 1-isotetradecanoyl-sn-glycerol 3-phosphate  (cytosol)
   Genes: peg.1159 and peg.462

29. isotetradecanoyl-1-acylglycerol-3-phosphate O-acyltransferase, EC 2.3.1.51
   fa1coa + 1-isotetradecanoyl-sn-glycerol 3-phosphate => CoA + 1,2-diisotetradecanoyl-sn-glycerol 3-phosphate  (cytosol)
   Genes: peg.1013

30. isotetradecanoyl-Diacylglycerol kinase, EC 2.7.1.107
   ATP + 1,2-Diisotetradecanoyl-sn-glycerol <=> ADP + 1,2-diisotetradecanoyl-sn-glycerol 3-phosphate  (cytosol)
   Genes: peg.146

31. isotetradecanoyl-phosphatidate cytidylyltransferase, EC 2.7.7.41
   CTP + 1,2-diisotetradecanoyl-sn-glycerol 3-phosphate <=> PPi + CDP-1,2-diisotetradecanoylglycerol  (cytosol)
   Genes: peg.566

32. isotetradecanoyl-CDPdiacylglycerol:sn-glycerol-3-phosphate 3-phosphatidyltransferase, EC 2.7.8.5
   Glycerol-3-phosphate + CDP-1,2-diisotetradecanoylglycerol <=> CMP + Diisotetradecanoylphosphatidylglycerophosphate  (cytosol)
   Genes: peg.678

33. hexadecanoyl-ACP:[acyl-carrier-protein] transferase, EC 2.3.1.2
   CoA + hexadecanoyl-acp <=> Palmitoyl-CoA + ACP  (cytosol)
   Genes: peg.463

34. palmitoyl-glycerol-3-phosphate O-acyltransferase, EC 2.3.1.15
   Glycerol-3-phosphate + Palmitoyl-CoA => CoA + 1-hexadecanoyl-sn-glycerol 3-phosphate  (cytosol)
   Genes: peg.1159 and peg.462

35. Lysophospholipase L1 (2-acylglycerophosphotidate, n-C16:0) (periplasm), EC 3.1.1.5
   H2O + 1-hexadecanoyl-sn-glycerol 3-phosphate <=> H+ + Glycerol-3-phosphate + Palmitate  (cytosol)
   Genes: (peg.1203) or (peg.822) or (peg.741)

36. Lysophospholipase L2 (2-acylglycerophosphotidate, n-C14:0), EC 3.1.1.5
   H2O + 2-tetradecanoyl-sn-glycerol 3-phosphate <=> H+ + Glycerol-3-phosphate + Myristic acid  (cytosol)
   Genes: (peg.1203) or (peg.822) or (peg.741)

37. isoheptadecanoyl-CDPdiacylglycerol:sn-glycerol-3-phosphate 3-phosphatidyltransferase, EC 2.7.8.5
   Glycerol-3-phosphate + CDP-1,2-diisoheptadecanoylglycerol <=> CMP + Diisoheptadecanoylphosphatidylglycerophosphate  (cytosol)
   Genes: peg.678

38. isoheptadecanoyl-Phosphatidylglycerophosphate phosphohydrolase, EC 3.1.3.27
   H2O + Diisoheptadecanoylphosphatidylglycerophosphate => Phosphate + H+ + Diisoheptadecanoylphosphatidylglycerol  (cytosol)
   Genes: INITIALGAPFILLING

39. isoheptadecanoyl-cardiolipin synthase
   2 Diisoheptadecanoylphosphatidylglycerol <=> Glycerol + Isoheptadecanoylcardiolipin (B. subtilis)  (cytosol)
   Genes: (peg.977) or (peg.419)

40. isohexadecanoyl-cardiolipin synthase
   2 Diisohexadecanoylphosphatidylglycerol <=> Glycerol + Isohexadecanoylcardiolipin (B. subtilis)  (cytosol)
   Genes: (peg.977) or (peg.419)

41. isopentadecanoyl-cardiolipin synthase
   2 Diisopentadecanoylphosphatidylglycerol <=> Glycerol + Isopentadecanoylcardiolipin (B. subtilis)  (cytosol)
   Genes: (peg.977) or (peg.419)

42. isotetradecanoyl-cardiolipin synthase
   2 Diisotetradecanoylphosphatidylglycerol <=> Glycerol + Isotetradecanoylcardiolipin (B. subtilis)  (cytosol)
   Genes: (peg.977) or (peg.419)

43. palmitoyl-cardiolipin synthase
   2 Phosphatidylglycerol dihexadecanoyl <=> Glycerol + Palmitoylcardiolipin (B. subtilis)  (cytosol)
   Genes: (peg.977) or (peg.419)

44. Glycerophosphodiester phosphodiesterase (Glycerophosphoglycerol), EC 3.1.4.46
   H2O + Glycerophosphoglycerol <=> Glycerol-3-phosphate + Glycerol  (cytosol)
   Genes: (peg.940) or (peg.1831) or (peg.1008)

45. isopentadecanoyl-glycerol-3-phosphate O-acyltransferase, EC 2.3.1.15
   Glycerol-3-phosphate + fa3coa => CoA + 1-isopentadecanoyl-sn-glycerol 3-phosphate  (cytosol)
   Genes: peg.1159 and peg.462

46. isopentadecanoyl-1-acylglycerol-3-phosphate O-acyltransferase, EC 2.3.1.51
   fa3coa + 1-isopentadecanoyl-sn-glycerol 3-phosphate => CoA + 1,2-diisopentadecanoyl-sn-glycerol 3-phosphate  (cytosol)
   Genes: peg.1013

47. isopentadecanoyl-phosphatidate cytidylyltransferase, EC 2.7.7.41
   CTP + 1,2-diisopentadecanoyl-sn-glycerol 3-phosphate <=> PPi + CDP-1,2-diisopentadecanoylglycerol  (cytosol)
   Genes: peg.566

48. isopentadecanoyl-CDPdiacylglycerol:sn-glycerol-3-phosphate 3-phosphatidyltransferase, EC 2.7.8.5
   Glycerol-3-phosphate + CDP-1,2-diisopentadecanoylglycerol <=> CMP + Diisopentadecanoylphosphatidylglycerophosphate  (cytosol)
   Genes: peg.678

49. isopentadecanoyl-Diacylglycerol kinase, EC 2.7.1.107
   ATP + 1,2-Diisopentadecanoyl-sn-glycerol <=> ADP + 1,2-diisopentadecanoyl-sn-glycerol 3-phosphate  (cytosol)
   Genes: peg.146

50. Phosphatidylglycerol synthase (n-C12:0), EC 2.7.8.5
   Glycerol-3-phosphate + CDP-1,2-didodecanoylglycerol <=> CMP + Phosphatidylglycerophosphate didodecanoyl  (cytosol)
   Genes: peg.678

51. anteisoheptadecanoyl-glycerol-3-phosphate O-acyltransferase, EC 2.3.1.15
   Glycerol-3-phosphate + fa12coa => CoA + 1-anteisoheptadecanoyl-sn-glycerol 3-phosphate  (cytosol)
   Genes: peg.1159 and peg.462

52. anteisoheptadecanoyl-1-acylglycerol-3-phosphate O-acyltransferase, EC 2.3.1.51
   fa12coa + 1-anteisoheptadecanoyl-sn-glycerol 3-phosphate => CoA + 1,2-dianteisoheptadecanoyl-sn-glycerol 3-phosphate  (cytosol)
   Genes: peg.1013

53. anteisoheptadecanoyl-phosphatidate cytidylyltransferase, EC 2.7.7.41
   CTP + 1,2-dianteisoheptadecanoyl-sn-glycerol 3-phosphate <=> PPi + CDP-1,2-dianteisoheptadecanoylglycerol  (cytosol)
   Genes: peg.566

54. anteisoheptadecanoyl-CDPdiacylglycerol-serine O-phosphatidyltransferase, EC 2.7.8.8
   L-Serine + CDP-1,2-dianteisoheptadecanoylglycerol => CMP + H+ + Dianteisoheptadecanoylphosphatidylserine  (cytosol)
   Genes: INITIALGAPFILLING

55. anteisoheptadecanoyl-phosphatidylserine decarboxylase, EC 4.1.1.65
   2 H+ + Dianteisoheptadecanoylphosphatidylserine <=> CO2 + Dianteisoheptadecanoylphosphatidylethanolamine  (cytosol)
   Genes: INITIALGAPFILLING

56. Anteisobranched phosphatidylethanolamine synthesis
   0.0006954 Dianteisoheptadecanoylphosphatidylethanolamine + 0.0007541 Dianteisopentadecanoylphosphatidylethanolamine <=> Anteisobranched phosphatidylethanolamine  (cytosol)
   Genes: UNIVERSAL

57. anteisoheptadecanoyl-CDPdiacylglycerol:sn-glycerol-3-phosphate 3-phosphatidyltransferase, EC 2.7.8.5
   Glycerol-3-phosphate + CDP-1,2-dianteisoheptadecanoylglycerol <=> CMP + Dianteisoheptadecanoylphosphatidylglycerophosphate  (cytosol)
   Genes: peg.678

58. anteisoheptadecanoyl-Phosphatidylglycerophosphate phosphohydrolase, EC 3.1.3.27
   H2O + Dianteisoheptadecanoylphosphatidylglycerophosphate => Phosphate + H+ + Dianteisoheptadecanoylphosphatidylglycerol  (cytosol)
   Genes: INITIALGAPFILLING

59. Anteisobranched phosphatidylglycerol synthesis
   0.0006676 Dianteisoheptadecanoylphosphatidylglycerol + 0.0007215 Dianteisopentadecanoylphosphatidylglycerol <=> Anteisobranched phosphatidylglycerol  (cytosol)
   Genes: UNIVERSAL

60. anteisoheptadecanoyl-cardiolipin synthase
   2 Dianteisoheptadecanoylphosphatidylglycerol <=> Glycerol + Anteisoheptadecanoylcardiolipin (B. subtilis)  (cytosol)
   Genes: (peg.977) or (peg.419)

61. anteisopentadecanoyl-cardiolipin synthase
   2 Dianteisopentadecanoylphosphatidylglycerol <=> Glycerol + Anteisopentadecanoylcardiolipin (B. subtilis)  (cytosol)
   Genes: (peg.977) or (peg.419)

62. stearoyl-cardiolipin synthase
   2 Phosphatidylglycerol dioctadecanoyl <=> Glycerol + Stearoylcardiolipin (B. subtilis)  (cytosol)
   Genes: (peg.977) or (peg.419)

63. glycerol transport in/out via diffusion reversible
   Glycerol [cytosol] <=> Glycerol [extracellular]
   Genes: peg.819

64. myristoyl-cardiolipin synthase
   2 Phosphatidylglycerol ditetradecanoyl <=> Glycerol + Myristoylcardiolipin (B. subtilis)  (cytosol)
   Genes: (peg.977) or (peg.419)

65. Unbranched cardiolipin synthesis
   0.0002469 Palmitoylcardiolipin (B. subtilis) + 0.0002693 Myristoylcardiolipin (B. subtilis) + 0.000228 Stearoylcardiolipin (B. subtilis) <=> Unbranched cardiolipin  (cytosol)
   Genes: UNIVERSAL

66. Biomass
   35.2379 H2O + 40.0531 ATP + 0.0142796 NAD + 0.0142796 NADP + 0.0142796 CoA + 0.0142796 FAD + 0.0142796 Pyridoxal phosphate + 0.0142796 S-Adenosyl-L-methionine + 0.303346 L-Glutamate + 0.0142796 Mn2+ + 0.475734 Glycine + 0.0142796 Zn2+ + 0.310965 L-Alanine + 0.0655116 GTP + 0.376206 L-Lysine + 0.172388 L-Aspartate + 0.0142796 Sulfate + 0.224771 L-Arginine + 0.0403616 CTP + 0.303346 L-Glutamine + 0.251915 L-Serine + 0.0142796 Cu2+ + 0.13191 L-Methionine + 0.0436068 UTP + 0.0142796 Ca2+ + 0.0633359 L-Tryptophan + 0.20477 L-Phenylalanine + 0.129053 L-Tyrosine + 0.0661932 L-Cysteine + 0.0142796 Cl- + 0.403826 L-Leucine + 0.0132647 dATP + 0.095242 L-Histidine + 0.18715 L-Proline + 0.172388 L-Asparagine + 0.0142796 Co2+ + 0.357634 L-Valine + 0.217152 L-Threonine + 0.0142796 Calomide + 0.0142796 K+ + 0.0142796 Riboflavin + 0.00644233 dGTP + 0.0142796 Mg_Mg + 0.0142796 Spermidine + 0.314298 L-Isoleucine + 0.00644233 dCTP + 0.0132647 TTP + 0.00185936 Bactoprenyl diphosphate + 0.0142796 Fe2+ + 0.0142796 fe3 + 0.00185936 tcam + 0.0142796 ACP + 0.0142796 2-Demethylmenaquinone 8 + 0.0142796 Menaquinone 8 + 0.00185936 Peptidoglycan polymer (n subunits) + 0.00185936 glycerol teichoic acid (n=45), linked, unsubstituted + 0.00185936 glycerol teichoic acid (n=45), linked, D-ala substituted + 0.00185936 glycerol teichoic acid (n=45), linked, glucose substituted + 0.00185936 Stearoyllipoteichoic acid (n=24), linked, unsubstituted + 0.00185936 Isoheptadecanoyllipoteichoic acid (n=24), linked, unsubstituted + 0.00185936 Anteisoheptadecanoyllipoteichoic acid (n=24), linked, unsubstituted + 0.00185936 Stearoyllipoteichoic acid (n=24), linked, glucose substituted + 0.00185936 Isoheptadecanoyllipoteichoic acid (n=24), linked, glucose substituted + 0.00185936 Anteisoheptadecanoyllipoteichoic acid (n=24), linked, glucose substituted + 0.00185936 Stearoyllipoteichoic acid (n=24), linked, N-acetyl-D-glucosamine + 0.00185936 Isoheptadecanoyllipoteichoic acid (n=24), linked, N-acetyl-D-glucosamine + 0.00185936 Anteisoheptadecanoyllipoteichoic acid (n=24), linked, N-acetyl-D-glucosamine + 0.00185936 Stearoyllipoteichoic acid (n=24), linked, D-alanine substituted + 0.00185936 Isoheptadecanoyllipoteichoic acid (n=24), linked, D-alanine substituted + 0.00185936 Anteisoheptadecanoyllipoteichoic acid (n=24), linked, D-alanine substituted + 0.017548 Stearoylcardiolipin (B. subtilis) + 0.017548 Isoheptadecanoylcardiolipin (B. subtilis) + 0.017548 Anteisoheptadecanoylcardiolipin (B. subtilis) + Protein biosynthesis + DNA replication + RNA transcription <=> 40 ADP + 39.9857 Phosphate + 0.163408 PPi + 40 H+ + 0.0142796 Dimethylbenzimidazole + 0.0142796 Cobinamide + Biomass + 0.0142796 apo-ACP + 0.00743743 Peptidoglycan polymer (n-1 subunits)  (cytosol)
   Genes: UNIVERSAL

67. Nicotinate-nucleotide:dimethylbenzimidazole, EC 2.4.2.21
   Nicotinate ribonucleotide + Dimethylbenzimidazole <=> H+ + Niacin + alpha-Ribazole 5'-phosphate  (cytosol)
   Genes: AUTOCOMPLETION

68. Nicotinate D-ribonucleoside:orthophosphate ribosyltransferase, EC 2.4.2.1
   Phosphate + Nicotinate D-ribonucleoside <=> Niacin + Ribose 1-phosphate  (cytosol)
   Genes: (peg.698) or (peg.1449)

69. Purine nucleoside:orthophosphate ribosyltransferase, EC 2.4.2.1
   Phosphate + H+ + Nebularine <=> Purine + Ribose 1-phosphate  (cytosol)
   Genes: (peg.698) or (peg.1449)

70. N-Ribosylnicotinamide:orthophosphate ribosyltransferase, EC 2.4.2.1
   Phosphate + N-Ribosylnicotinamide <=> Nicotinamide + Ribose 1-phosphate  (cytosol)
   Genes: (peg.698) or (peg.1449)

71. alpha-ribazole 5-phosphate phosphatase, EC 3.1.3.73
   H2O + alpha-Ribazole 5'-phosphate => Phosphate + H+ + alpha-Ribazole  (cytosol)
   Genes: AUTOCOMPLETION

72. Adenosylcobalamin 5'-phosphate synthase, EC 2.7.8.26
   alpha-Ribazole + Adenosylcobinamide-GDP <=> GMP + Calomide  (cytosol)
   Genes: AUTOCOMPLETION

73. guanylate kinase (GMP:dATP), EC 2.7.4.8
   dATP + GMP <=> GDP + dADP  (cytosol)
   Genes: peg.287

74. dATP:cytidine 5'-phosphotransferase, EC 2.7.1.48
   dATP + Cytidine <=> CMP + dADP  (cytosol)
   Genes: peg.321

75. ATP:nucleoside-diphosphate phosphatransferase, EC 2.7.4.6
   ATP + dADP <=> ADP + dATP  (cytosol)
   Genes: peg.1732

76. dATP:uridine 5'-phosphotransferase, EC 2.7.1.48
   dATP + Uridine <=> UMP + dADP  (cytosol)
   Genes: peg.321

77. dCTP:uridine 5'-phosphotransferase, EC 2.7.1.48
   Uridine + dCTP <=> UMP + dCDP  (cytosol)
   Genes: peg.321

78. dGTP:uridine 5'-phosphotransferase, EC 2.7.1.48
   dGTP + Uridine <=> UMP + dGDP  (cytosol)
   Genes: peg.321

79. ITP:uridine 5'-phosphotransferase, EC 2.7.1.48
   ITP + Uridine <=> IDP + UMP  (cytosol)
   Genes: peg.321

80. ITP:cytidine 5'-phosphotransferase, EC 2.7.1.48
   ITP + Cytidine <=> CMP + IDP  (cytosol)
   Genes: peg.321

81. UTP:uridine 5'-phosphotransferase, EC 2.7.1.48
   UTP + Uridine <=> UDP + UMP  (cytosol)
   Genes: peg.321

82. UDPMurAc(oyl-L-Ala-D-gamma-Glu-L-Lys-D-Ala-D-Ala):undecaprenyl-, EC 2.7.8.13
   Undecaprenylphosphate + UDP-N-acetylmuramoyl-L-alanyl-D-glutamyl-6-carboxy-L-lysyl-D-alanyl- D-alanine <=> UMP + Undecaprenyl-diphospho-N-acetylmuramoyl-L-alanyl-D-glutamyl-meso-2-6-diaminopimeloyl-D-alanyl-D-alanine  (cytosol)
   Genes: peg.2504

83. dUTP:uridine 5'-phosphotransferase, EC 2.7.1.48
   Uridine + dUTP <=> UMP + dUDP  (cytosol)
   Genes: peg.321

84. UDPMurAc(oyl-L-Ala-D-gamma-Glu-L-Lys-D-Ala-D-Ala):undecaprenyl-, EC 2.7.8.13
   Undecaprenylphosphate + UDPMurAc(oyl-L-Ala-D-gamma-Glu-L-Lys-D-Ala-D-Ala) <=> UMP + MurAc(oyl-L-Ala-D-gamma-Glu-L-Lys-D-Ala-D-Ala)-diphospho- undecaprenol  (cytosol)
   Genes: peg.2504

85. dTTP:uridine 5'-phosphotransferase, EC 2.7.1.48
   Uridine + TTP <=> UMP + dTDP  (cytosol)
   Genes: peg.321

86. ATP:uridine 5'-phosphotransferase, EC 2.7.1.48
   ATP + Uridine <=> ADP + UMP  (cytosol)
   Genes: peg.321

87. UDP-N-acetylglucosamine:undecaprenylphosphate N-acetylglucosamine -1-phosphate transferase, EC 2.7.8.33
   UDP-N-acetylglucosamine + Undecaprenylphosphate <=> UMP + Undecaprenyl diphospho N-acetyl-glucosamine  (cytosol)
   Genes: peg.2037

88. GTP:uridine 5'-phosphotransferase, EC 2.7.1.48
   GTP + Uridine <=> GDP + UMP  (cytosol)
   Genes: peg.321

89. TECA4S
   H2O + 30 UDP-glucose + 30 UDP-N-acetyl-D-galactosamine <=> 30 UDP + 30 UMP + tcam  (cytosol)
   Genes: AUTOCOMPLETION

90. UDP-N-acetyl-D-mannosamine:N-acetyl-beta-D-, EC 2.4.1.187
   UDP-N-acetyl-D-mannosamine + Undecaprenyl diphospho N-acetyl-glucosamine <=> UDP + N-Acetyl-beta-D-mannosaminyl-1,4-N-acetyl-D- glucosaminyldiphosphoundecaprenol  (cytosol)
   Genes: peg.937

91. CDP-glycerol:poly(glycerophosphate) glycerophosphotransferase, EC 2.7.8.12
   45 CDPglycerol + N-Acetyl-beta-D-mannosaminyl-1,4-N-acetyl-D- glucosaminyldiphosphoundecaprenol <=> 45 CMP + Prenol-45n teichoic acid  (cytosol)
   Genes: peg.1093

92. Poly(glycerol-phosphate) alpha-glucosyltransferase, EC 2.4.1.52
   45 UDP-glucose + Prenol-45n teichoic acid <=> 45 UDP + Prenol-45n teichoic acid-glucose substituted  (cytosol)
   Genes: (peg.1505) or (peg.630)

93. Teichoic acid (glucose substituted) export, EC 3.6.3.40
   Prenol-45n teichoic acid-glucose substituted + Peptidoglycan polymer (n-1 subunits) <=> Undecaprenylphosphate + glycerol teichoic acid (n=45), linked, glucose substituted  (cytosol)
   Genes: (peg.1091 and peg.1762) or (peg.1762 and peg.1763 and peg.1762) or (peg.1091 and peg.1091 and peg.1092) or (peg.1762 and peg.1763 and peg.1091 and peg.1092)

94. Teichoic acid (unsubstituted) export, EC 3.6.3.40
   Prenol-45n teichoic acid + Peptidoglycan polymer (n-1 subunits) <=> Undecaprenylphosphate + glycerol teichoic acid (n=45), linked, unsubstituted  (cytosol)
   Genes: (peg.1091 and peg.1762) or (peg.1762 and peg.1763 and peg.1762) or (peg.1091 and peg.1091 and peg.1092) or (peg.1762 and peg.1763 and peg.1091 and peg.1092)

95. Teichoic acid (D-alanine substituted) export, EC 3.6.3.40
   Prenol-45n teichoic acid-alanine substituted + Peptidoglycan polymer (n-1 subunits) <=> Undecaprenylphosphate + glycerol teichoic acid (n=45), linked, D-ala substituted  (cytosol)
   Genes: (peg.1091 and peg.1762) or (peg.1762 and peg.1763 and peg.1762) or (peg.1091 and peg.1091 and peg.1092) or (peg.1762 and peg.1763 and peg.1091 and peg.1092)

96. D-alanine-poly(phosphoribitol) ligase, EC 6.1.1.13
   45 ATP + 45 D-Alanine + Prenol-45n teichoic acid => 45 PPi + 45 AMP + Prenol-45n teichoic acid-alanine substituted  (cytosol)
   Genes: peg.655 and peg.656 and peg.657 and peg.658 and peg.655 and peg.656 and peg.655 and peg.655 and peg.656 and peg.657

97. NAD kinase (dTTP), EC 2.7.1.23
   NAD + TTP <=> NADP + dTDP  (cytosol)
   Genes: peg.1310

98. dTTP:cytidine 5'-phosphotransferase, EC 2.7.1.48
   TTP + Cytidine <=> CMP + dTDP  (cytosol)
   Genes: peg.321

99. UDP-N-acetylglucosamine-N-acetylmuramyl-(pentapeptide)pyrophosphoryl-undecaprenol N-acetylglucosamine transferase, EC 2.4.1.227
   UDP-N-acetylglucosamine + MurAc(oyl-L-Ala-D-gamma-Glu-L-Lys-D-Ala-D-Ala)-diphospho- undecaprenol <=> UDP + Undecaprenyl-diphospho-N-acetylmuramoyl-(N-acetylglucosamine)-L-alanyl-gamma-D-glutamyl-L-lysyl-D-alanyl-D-alanine  (cytosol)
   Genes: peg.1533

100. Undecaprenyl-diphospho-N-acetylmuramoyl-(N-acetylglucosamine)-, EC 6.3.1.2
   ATP + NH3 + Undecaprenyl-diphospho-N-acetylmuramoyl-(N-acetylglucosamine)-L-alanyl-gamma-D-glutamyl-L-lysyl-D-alanyl-D-alanine => ADP + Phosphate + H+ + Undecaprenyl-diphospho-N-acetylmuramoyl-(N-acetylglucosamine)-L-alanyl-D-isoglutaminyl-L-lysyl-D-alanyl-D-alanine  (cytosol)
   Genes: peg.962

101. dUTP:cytidine 5'-phosphotransferase, EC 2.7.1.48
   dUTP + Cytidine <=> CMP + dUDP  (cytosol)
   Genes: peg.321

102. UDP-N-acetylglucosamine-N-acetylmuramyl-(pentapeptide)pyrophosphoryl-undecaprenol N-acetylglucosamine transferase, EC 2.4.1.227
   UDP-N-acetylglucosamine + Undecaprenyl-diphospho-N-acetylmuramoyl-L-alanyl-D-glutamyl-meso-2-6-diaminopimeloyl-D-alanyl-D-alanine <=> UDP + Undecaprenyl-diphospho-N-acetylmuramoyl--N-acetylglucosamine-L-ala-D-glu-meso-2-6-diaminopimeloyl-D-ala-D-ala  (cytosol)
   Genes: peg.1533

103. Peptidoglycan subunit synthesis
   Undecaprenyl-diphospho-N-acetylmuramoyl--N-acetylglucosamine-L-ala-D-glu-meso-2-6-diaminopimeloyl-D-ala-D-ala + Peptidoglycan polymer (n-1 subunits) <=> Bactoprenyl diphosphate + Peptidoglycan polymer (n subunits)  (cytosol)
   Genes: (peg.1016) or (peg.1716)

104. Undecaprenyl-diphospho-N-acetylmuramoyl-(N-acetylglucosamine)-, EC 6.3.1.2
   ATP + NH3 + Undecaprenyl-diphospho-N-acetylmuramoyl--N-acetylglucosamine-L-ala-D-glu-meso-2-6-diaminopimeloyl-D-ala-D-ala => ADP + Phosphate + H+ + Undecaprenyl-diphospho-N-acetylmuramoyl-(N-acetylglucosamine)-L-alanyl-D-glutaminyl-meso-2,6-diaminopimeloyl-D-alanyl-D-alanine  (cytosol)
   Genes: peg.962

105. ATP:nucleoside-diphosphate phosphatransferase, EC 2.7.4.6
   ATP + dGDP <=> ADP + dGTP  (cytosol)
   Genes: peg.1732

106. dGTP:cytidine 5'-phosphotransferase, EC 2.7.1.48
   dGTP + Cytidine <=> CMP + dGDP  (cytosol)
   Genes: peg.321

107. dCTP:cytidine 5'-phosphotransferase, EC 2.7.1.48
   dCTP + Cytidine <=> CMP + dCDP  (cytosol)
   Genes: peg.321

108. ATP:cobinamide Cobeta-adenosyltransferase, EC 2.5.1.17
   ATP + Cobinamide <=> Triphosphate + Adenosyl cobinamide  (cytosol)
   Genes: AUTOCOMPLETION

109. Adenosyl cobinamide kinase, EC 2.7.1.156
   ATP + Adenosyl cobinamide <=> ADP + H+ + Adenosyl cobinamide phosphate  (cytosol)
   Genes: AUTOCOMPLETION

110. Adenosyl cobinamide phosphate guanyltransferase, EC 2.7.7.62
   GTP + H+ + Adenosyl cobinamide phosphate <=> PPi + Adenosylcobinamide-GDP  (cytosol)
   Genes: AUTOCOMPLETION

111. Anteisobranched cardiolipin synthesis
   0.0003556 Anteisoheptadecanoylcardiolipin (B. subtilis) + 0.0003864 Anteisopentadecanoylcardiolipin (B. subtilis) <=> Anteisobranched cardiolipin  (cytosol)
   Genes: UNIVERSAL

112. anteisoheptadecanoyl-Diacylglycerol kinase, EC 2.7.1.107
   ATP + 1,2-Dianteisoheptadecanoyl-sn-glycerol <=> ADP + 1,2-dianteisoheptadecanoyl-sn-glycerol 3-phosphate  (cytosol)
   Genes: peg.146

113. Lysophospholipase L1 (2-acylglycerophosphotidate, n-C12:0) (periplasm), EC 3.1.1.5
   H2O + 1-dodecanoyl-sn-glycerol 3-phosphate <=> H+ + Glycerol-3-phosphate + ddca  (cytosol)
   Genes: (peg.1203) or (peg.822) or (peg.741)

114. Lysophospholipase L2 (2-acylglycerophosphotidate, n-C18:0), EC 3.1.1.5
   H2O + 2-octadecanoyl-sn-glycerol 3-phosphate <=> H+ + Glycerol-3-phosphate + ocdca  (cytosol)
   Genes: (peg.1203) or (peg.822) or (peg.741)

115. myristoyl-glycerol-3-phosphate O-acyltransferase, EC 2.3.1.15
   Glycerol-3-phosphate + Myristoyl-CoA => CoA + 1-tetradecanoyl-sn-glycerol 3-phosphate  (cytosol)
   Genes: peg.1159 and peg.462

116. myristoyl-1-acylglycerol-3-phosphate O-acyltransferase, EC 2.3.1.51
   Myristoyl-CoA + 1-tetradecanoyl-sn-glycerol 3-phosphate => CoA + 1,2-ditetradecanoyl-sn-glycerol 3-phosphate  (cytosol)
   Genes: peg.1013

117. CDP-diacylglycerol synthetase (n-C14:0), EC 2.7.7.41
   CTP + 1,2-ditetradecanoyl-sn-glycerol 3-phosphate <=> PPi + CDP-1,2-ditetradecanoylglycerol  (cytosol)
   Genes: peg.566

118. Phosphatidylglycerol synthase (n-C14:0), EC 2.7.8.5
   Glycerol-3-phosphate + CDP-1,2-ditetradecanoylglycerol <=> CMP + Phosphatidylglycerophosphate ditetradecanoyl  (cytosol)
   Genes: peg.678

119. diacylglycerol kinase (n-C14:0), EC 2.7.1.107
   ATP + 1,2-Diacyl-sn-glycerol ditetradecanoyl <=> ADP + 1,2-ditetradecanoyl-sn-glycerol 3-phosphate  (cytosol)
   Genes: peg.146

120. Lysophospholipase L1 (2-acylglycerophosphotidate, n-C14:0) (periplasm), EC 3.1.1.5
   H2O + 1-tetradecanoyl-sn-glycerol 3-phosphate <=> H+ + Glycerol-3-phosphate + Myristic acid  (cytosol)
   Genes: (peg.1203) or (peg.822) or (peg.741)

121. glycerol-3-phosphate acyltransferase (C16:0), EC 2.3.1.15
   Glycerol-3-phosphate + Palmitoyl-ACP => ACP + 1-hexadecanoyl-sn-glycerol 3-phosphate  (cytosol)
   Genes: peg.1159 and peg.462

122. 13-methyl-tetra-decanoyl-ACP:[acyl-carrier-protein] transferase, EC 2.3.1.0
   CoA + 13-methyl-tetra-decanoyl-ACP <=> fa3coa + ACP  (cytosol)
   Genes: peg.463

123. 12-methyl-tetra-decanoyl-ACP:[acyl-carrier-protein] transferase, EC 2.3.1.0
   CoA + 12-methyl-tetra-decanoyl-ACP <=> fa4coa + ACP  (cytosol)
   Genes: peg.463

124. anteisopentadecanoyl-glycerol-3-phosphate O-acyltransferase, EC 2.3.1.15
   Glycerol-3-phosphate + fa4coa => CoA + 1-anteisopentadecanoyl-sn-glycerol 3-phosphate  (cytosol)
   Genes: peg.1159 and peg.462

125. anteisopentadecanoyl-1-acylglycerol-3-phosphate O-acyltransferase, EC 2.3.1.51
   fa4coa + 1-anteisopentadecanoyl-sn-glycerol 3-phosphate => CoA + 1,2-dianteisopentadecanoyl-sn-glycerol 3-phosphate  (cytosol)
   Genes: peg.1013

126. anteisopentadecanoyl-Diacylglycerol kinase, EC 2.7.1.107
   ATP + 1,2-Dianteisopentadecanoyl-sn-glycerol <=> ADP + 1,2-dianteisopentadecanoyl-sn-glycerol 3-phosphate  (cytosol)
   Genes: peg.146

127. anteisopentadecanoyl-phosphatidate cytidylyltransferase, EC 2.7.7.41
   CTP + 1,2-dianteisopentadecanoyl-sn-glycerol 3-phosphate <=> PPi + CDP-1,2-dianteisopentadecanoylglycerol  (cytosol)
   Genes: peg.566

128. anteisopentadecanoyl-CDPdiacylglycerol:sn-glycerol-3-phosphate 3-phosphatidyltransferase, EC 2.7.8.5
   Glycerol-3-phosphate + CDP-1,2-dianteisopentadecanoylglycerol <=> CMP + Dianteisopentadecanoylphosphatidylglycerophosphate  (cytosol)
   Genes: peg.678

129. 2-methylbutanoyl-CoA:[acyl-carrier-protein] transferase, EC 2.3.1.0
   2-Methylbutyryl-CoA + ACP <=> CoA + 2-methylbutyryl-ACP  (cytosol)
   Genes: peg.463

130. 4-methyl-3-oxo-hexanoyl-ACP:malonyl-[acyl-carrier-protein] C-acyltransferase (decarboxylating), EC 2.3.1.0
   H+ + Malonyl-acyl-carrierprotein- + 2-methylbutyryl-ACP => CO2 + ACP + 4-methyl-3-oxo-hexanoyl-ACP  (cytosol)
   Genes: peg.1120 and peg.1120 and peg.1121

131. tetradecanoyl-ACP:[acyl-carrier-protein] transferase, EC 2.3.1.1
   CoA + Myristoyl-ACP <=> Myristoyl-CoA + ACP  (cytosol)
   Genes: peg.463

132. 14-methyl-hexa-decanoyl-ACP:[acyl-carrier-protein] transferase, EC 2.3.1.0
   CoA + 14-methyl-hexa-decanoyl-ACP <=> fa12coa + ACP  (cytosol)
   Genes: peg.463

133. 15-methyl-hexa-decanoyl-ACP:[acyl-carrier-protein] transferase, EC 2.3.1.0
   CoA + 15-methyl-hexa-decanoyl-ACP <=> fa11coa + ACP  (cytosol)
   Genes: peg.463

134. isoheptadecanoyl-1-acylglycerol-3-phosphate O-acyltransferase, EC 2.3.1.51
   fa11coa + 1-isoheptadecanoyl-sn-glycerol 3-phosphate => CoA + 1,2-diisoheptadecanoyl-sn-glycerol 3-phosphate  (cytosol)
   Genes: peg.1013

135. isoheptadecanoyl-Diacylglycerol kinase, EC 2.7.1.107
   ATP + 1,2-Diisoheptadecanoyl-sn-glycerol <=> ADP + 1,2-diisoheptadecanoyl-sn-glycerol 3-phosphate  (cytosol)
   Genes: peg.146

136. isoheptadecanoyl-phosphatidate cytidylyltransferase, EC 2.7.7.41
   CTP + 1,2-diisoheptadecanoyl-sn-glycerol 3-phosphate <=> PPi + CDP-1,2-diisoheptadecanoylglycerol  (cytosol)
   Genes: peg.566

137. isoheptadecanoyl-CDPdiacylglycerol-serine O-phosphatidyltransferase, EC 2.7.8.8
   L-Serine + CDP-1,2-diisoheptadecanoylglycerol => CMP + H+ + Diisoheptadecanoylphosphatidylserine  (cytosol)
   Genes: INITIALGAPFILLING

138. isoheptadecanoyl-phosphatidylserine decarboxylase, EC 4.1.1.65
   2 H+ + Diisoheptadecanoylphosphatidylserine <=> CO2 + Diisoheptadecanoylphosphatidylethanolamine  (cytosol)
   Genes: INITIALGAPFILLING